A KEGG organism pathway
Organism: Synechocystis sp. PCC 7338 (Prokaryotes > Bacteria > Cyanobacteriota > Synechocystis)
Projected from a reference pathway through KEGG orthologs, so not all of it need apply to this organism.
Only part of this genome's gene assignments is listed here.

Interactions and regulation (reference wiring, genes placed by orthology):
Key: -> activation, -| inhibition, => induced expression, =| repressed expression, --- binding, -+- dissociation, ..> indirect effect, -/- lost interaction, ... state change.
HTZ78_07755 [iscS] -> moeB

Genes:
mnmA (HTZ78_16450): tRNA-uridine 2-sulfurtransferase [K00566; EC 2.8.1.13]
thiS (HTZ78_08220): sulfur carrier protein [K03154]
moaC (HTZ78_11075): cyclic pyranopterin monophosphate synthase [K03637; EC 4.6.1.17]
moaA (HTZ78_11080): GTP 3',8-cyclase [K03639; EC 4.1.99.22]
HTZ78_07755: cysteine desulfurase [K04487; EC 2.8.1.7]
moeB (HTZ78_15855): sulfur-carrier protein adenylyltransferase/sulfurtransferase [K21147; EC 2.7.7.80, 2.7.7.-, 2.8.1.11, 2.8.1.-]

Name of this pathway: Sulfur relay system - Synechocystis sp. PCC 7338
KEGG pathway synh04122
Class: Genetic Information Processing > Folding, sorting and degradation

Ubiquitin and ubiquitin-like proteins (Ubls) are signalling messengers that control many cellular functions, such as cell proliferation, apoptosis, and DNA repair. It is suggested that Ub-protein modification evolved from prokaryotic sulfurtransfer systems. Molybdenum cofactor (Moco) and thiamin are sulfur-containing cofactors whose biosynthesis includes a key sulfur transfer step that uses unique sulfur carrier proteins, MoaD and ThiS. Ubiquitin, MoaD, and ThiS are all structurally related proteins whose C-termini are activated through adenylation by homologous E1-like enzymes. s2T biosynthesis may share similar chemistry with Moco and thiamin synthesis. In Saccharomyces cerevisiae, Urm1 and Uba4 function as part of a ubl protein conjugation system, though they have sequence homology to bacterial sulfur-transfer enzymes and the ability to function in sulfur transfer.
